One subsystem of PlantCoreMetabolism v2.0.0 (cropsinsilico/tissue-specific-FBA-models), a genome-scale metabolic model of an organism or community that the file does not name: 5 reactions.

1. CDPKIN-RXN:NIL, EC 2.7.4.6
   0.1 aATP + 0.21 CDP + 0.1 H+ + 0.79 CDP + 0.9 ATP -> 0.79 CTP + 0.2 aADP + 0.8 ADP + 0.21 CTP  (mitochondrion)

2. UDPKIN-RXN:NIL, EC 2.7.4.6
   0.35 aATP + 0.5 aUDP + 0.5 UDP + 0.15 H+ + 0.65 ATP <-> 0.5 UTP + 0.5 ADP + 0.5 aADP + 0.5 aUTP  (cytoplasm)

3. CDPKIN-RXN:NIL, EC 2.7.4.6
   0.21 CTP + 0.8 ADP + 0.79 CTP + 0.2 aADP <-> 0.1 aATP + 0.9 ATP + 0.1 H+ + 0.21 CDP + 0.79 CDP  (plastid)

4. CTPSYN-RXN:CTP synthetase, EC 6.3.4.2
   0.18 UTP + 0.9 ATP + L-Glutamine + H2O + 0.1 aATP + 0.82 UTP -> 0.21 CTP + 0.2 aADP + Pi + L-Glutamate + 0.8 ADP + 0.79 CTP + 3.51 H+  (plastid)

5. UDPKIN-RXN:NIL, EC 2.7.4.6
   0.1 aATP + 0.81 UDP + 0.19 aUDP + 0.9 ATP + 1.73 H+ <-> 0.18 UTP + 0.8 ADP + 0.82 UTP + 0.2 aADP  (plastid)

Subsystem: pyrimidineribonucleotidesinterconversion